Styrene degradation in Pseudomonas putida
Subsystem of 303.754 (emmamglass/ProbioticsAndWomensHealth), a genome-scale metabolic model of Pseudomonas putida. It holds 5 reactions and 10 genes.
The model file names no subsystems; reactions are grouped by the subsystem or pathway that their identifiers have in BiGG, VMH, KEGG or MetaCyc, so a group may be only a fragment of its pathway.
Identifiers like lagg:B0E33_10030 are KEGG genes, often of other species, which seem to stand in for this genome's matching genes.

- Acrylamide + H2O => NH3 + Acrylate in the cytosol. Acrylamidase (EC 3.5.1.4), encoded by lagg:B0E33_10030 or vei:Veis_0353 or ppuh:B479_14830 or ppuh:B479_14005 or mvq:MYVA_1393.
- Acetyl-CoA + Acrylate <=> Acetate + Acrylyl-CoA in the cytosol. rxn03799 (EC 2.8.3.12), encoded by ppuh:B479_21515 or ppuh:B479_21510.
- NH3 + PACT => Benzyl cyanide + 2 H2O + H+ in the cytosol. NIT2 (NITRILASE 2) (EC 3.5.5.1), encoded by pse:NH8B_1273.
- 3-Vinylcatechol + O2 => H+ + 2-Hydroxy-6-oxoocta-2,4,7-trienoate in the cytosol. rxn03704 (EC 1.13.11.2), encoded by shv:AAT16_09320.
- 2-Hydroxy-6-oxoocta-2,4,7-trienoate + H2O => Acrylate + H+ + Oxopent-4-enoate in the cytosol. 2-Hydroxy-6-oxoocta-2,4,7-trienoate formylhydrolase (EC 3.7.1.9), encoded by ica:Intca_1090.